A KEGG organism pathway
Organism: Corynebacterium pseudotuberculosis 48252 (Prokaryotes > Bacteria > Actinomycetota > Corynebacterium)
Derived from the reference map by orthology, which does not show that the pathway is active here.

## Reactions
- L-Methionine => S-Adenosyl-L-methionine. Orthophosphate + Diphosphate + S-Adenosyl-L-methionine <=> ATP + L-Methionine + H2O (R00177, EC 2.5.1.6). Catalysed by S-adenosylmethionine synthetase: CPTA_01695.
- 3-Dehydroshikimate => 3,5-Dehydroshikimate. 3-Dehydroshikimate + NADP+ <=> 3,5-Dehydroshikimate + NADPH + H+ (R12885, EC 1.1.1.25). Catalysed by shikimate dehydrogenase: CPTA_01356.

This pathway is Biosynthesis of various plant secondary metabolites - Corynebacterium pseudotuberculosis 48252.
KEGG pathway cpse00999
Class: Metabolism > Biosynthesis of other secondary metabolites
